KBase model GCF_001693385.1: Glycerolipid metabolism
Organism: Bradyrhizobium icense
3 reactions and 17 genes.
The model file names no subsystems; reactions are grouped by the subsystem or pathway that their identifiers have in BiGG, VMH, KEGG or MetaCyc, so a group may be only a fragment of its pathway.

1. ATP:glycerol 3-phosphotransferase (rxn00615_c0), EC 2.7.1.30
   ATP + Glycerol <-> ADP + H+ + Glycerol-3-phosphate  (cytosol)
   Genes: LMTR13_RS35395

2. Glycerol:NAD+ oxidoreductase (rxn00763_c0), EC 1.1.1.-, 1.1.1.1, 1.1.1.21
   NAD + Glycerol <-> NADH + H+ + D-Glyceraldehyde  (cytosol)
   Genes: LMTR13_RS06210 and LMTR13_RS20155 and LMTR13_RS14510 and LMTR13_RS35690 and LMTR13_RS22550 and LMTR13_RS29235 and LMTR13_RS15780

3. D-Glyceraldehyde:NAD+ oxidoreductase (rxn01286_c0), EC 1.2.1.3
   H2O + NAD + D-Glyceraldehyde -> NADH + 2 H+ + Glycerate  (cytosol)
   Genes: LMTR13_RS29060 and LMTR13_RS13985 and LMTR13_RS05260 and LMTR13_RS26005 and LMTR13_RS19745 and LMTR13_RS33760 and LMTR13_RS32205 and LMTR13_RS18950 and LMTR13_RS14030

Genes: LMTR13_RS35395, LMTR13_RS06210, LMTR13_RS20155, LMTR13_RS14510, LMTR13_RS35690, LMTR13_RS22550, LMTR13_RS29235, LMTR13_RS15780, LMTR13_RS29060, LMTR13_RS13985, LMTR13_RS05260, LMTR13_RS26005, LMTR13_RS19745, LMTR13_RS33760, LMTR13_RS32205, LMTR13_RS18950, LMTR13_RS14030